# Fatty acid metabolism - Psychromonas sp. GE-S-Ul-11
KEGG pathway psys01212
Organism: Psychromonas sp. GE-S-Ul-11 (Prokaryotes > Bacteria > other Gammaproteobacteria > Psychromonas)
Genes are placed on KEGG's reference pathway by orthology. The organism may not use every step.
Only part of this genome's gene assignments is listed here.
Class: Pathway map

Reactions:
Acetyl-[acyl-carrier protein] + Malonyl-[acyl-carrier protein] => Acetoacetyl-[acp]. Acetyl-[acyl-carrier protein] + Malonyl-[acyl-carrier protein] <=> Acetoacetyl-[acp] + CO2 + Acyl-carrier protein (R04355, EC 2.3.1.41). Catalysed by 3-oxoacyl-[acyl-carrier-protein] synthase I: fabB (ACJ3XG_15450).
Butyryl-[acp] + Malonyl-[acyl-carrier protein] => 3-Oxohexanoyl-[acp]. Butyryl-[acp] + Malonyl-[acyl-carrier protein] <=> 3-Oxohexanoyl-[acp] + CO2 + Acyl-carrier protein (R04952, EC 2.3.1.41). Catalysed by 3-oxoacyl-[acyl-carrier-protein] synthase I: fabB.
Hexanoyl-[acp] + Malonyl-[acyl-carrier protein] => 3-Oxooctanoyl-[acp]. Hexanoyl-[acp] + Malonyl-[acyl-carrier protein] <=> 3-Oxooctanoyl-[acp] + CO2 + Acyl-carrier protein (R04957, EC 2.3.1.41). Catalysed by 3-oxoacyl-[acyl-carrier-protein] synthase I: fabB.
Octanoyl-[acp] + Malonyl-[acyl-carrier protein] => 3-Oxodecanoyl-[acp]. Octanoyl-[acp] + Malonyl-[acyl-carrier protein] <=> 3-Oxodecanoyl-[acp] + CO2 + Acyl-carrier protein (R04960, EC 2.3.1.41). Catalysed by 3-oxoacyl-[acyl-carrier-protein] synthase I: fabB.
Decanoyl-[acp] + Malonyl-[acyl-carrier protein] => 3-Oxododecanoyl-[acp]. Decanoyl-[acp] + Malonyl-[acyl-carrier protein] <=> 3-Oxododecanoyl-[acp] + CO2 + Acyl-carrier protein (R04963, EC 2.3.1.41). Catalysed by 3-oxoacyl-[acyl-carrier-protein] synthase I: fabB.
Dodecanoyl-[acyl-carrier protein] + Malonyl-[acyl-carrier protein] => 3-Oxotetradecanoyl-[acp]. Dodecanoyl-[acyl-carrier protein] + Malonyl-[acyl-carrier protein] <=> 3-Oxotetradecanoyl-[acp] + CO2 + Acyl-carrier protein (R04726, EC 2.3.1.41). Catalysed by 3-oxoacyl-[acyl-carrier-protein] synthase I: fabB.
Tetradecanoyl-[acp] + Malonyl-[acyl-carrier protein] => 3-Oxohexadecanoyl-[acp]. Tetradecanoyl-[acp] + Malonyl-[acyl-carrier protein] <=> 3-Oxohexadecanoyl-[acp] + CO2 + Acyl-carrier protein (R04968, EC 2.3.1.41). Catalysed by 3-oxoacyl-[acyl-carrier-protein] synthase I: fabB.
Hexadecanoyl-[acp] => 3-Oxostearoyl-[acp]. Hexadecanoyl-[acp] + Malonyl-[acyl-carrier protein] <=> 3-Oxostearoyl-[acp] + Acyl-carrier protein + CO2 (R07762, EC 2.3.1.41). Catalysed by 3-oxoacyl-[acyl-carrier-protein] synthase I: fabB.
